Pseudomonas_fluorescens_Pf-5_SEED_model (yw595/SEED): Lysine biosynthesis
Organism: Pseudomonas fluorescens
9 reactions and 11 genes.
The model file names no subsystems; reactions are grouped by the subsystem or pathway that their identifiers have in BiGG, VMH, KEGG or MetaCyc, so a group may be only a fragment of its pathway.

1. N-Succinyl-LL-2,6-diaminoheptanedioate amidohydrolase, EC 3.5.1.18
   H2O + N-Succinyl-L-2,6-diaminopimelate <-> Succinate + LL-2,6-Diaminopimelate  (cytosol)
   Genes: peg.1197

2. LL-2,6-Diaminoheptanedioate 2-epimerase, EC 5.1.1.7
   LL-2,6-Diaminopimelate <-> meso-2,6-Diaminopimelate  (cytosol)
   Genes: (peg.6137) or (peg.2584) or (peg.4131)

3. UDP-N-acetylmuramoyl-L-alanyl-D-glutamate:meso-2,6-, EC 6.3.2.13
   ATP + meso-2,6-Diaminopimelate + UDP-N-acetylmuramoyl-L-alanyl-D-glutamate -> ADP + Phosphate + H+ + UDP-N-acetylmuramoyl-L-alanyl-D-gamma-glutamyl-meso-2-6-diaminopimelate  (cytosol)
   Genes: peg.5184

4. UDP-N-acetylmuramoyl-L-alanyl-D-glutamyl-meso-2,6-, EC 6.3.2.15
   ATP + Ala-Ala + UDP-N-acetylmuramoyl-L-alanyl-D-gamma-glutamyl-meso-2-6-diaminopimelate -> ADP + Phosphate + H+ + UDP-N-acetylmuramoyl-L-alanyl-D-glutamyl-6-carboxy-L-lysyl-D-alanyl- D-alanine  (cytosol)
   Genes: peg.5183

5. meso-2,6-Diaminoheptanedioate carboxy-lyase, EC 4.1.1.20
   H+ + meso-2,6-Diaminopimelate -> CO2 + L-Lysine  (cytosol)
   Genes: (peg.2358) or (peg.6136)

6. N-Succinyl-L-2,6-diaminoheptanedioate:2-ocoglytarate, EC 2.6.1.17
   2-Oxoglutarate + N-Succinyl-L-2,6-diaminopimelate <-> L-Glutamate + N-Succinyl-L-2-amino-6-oxopimelate  (cytosol)
   Genes: peg.1205

7. Succinyl-CoA:2,3,4,5-tetrahydropyridine-2,6-dicarboxylate, EC 2.3.1.117
   H2O + Succinyl-CoA + tetrahydrodipicolinate <-> CoA + N-Succinyl-L-2-amino-6-oxopimelate  (cytosol)
   Genes: peg.1202

8. rxn03012, EC 3.5.99.-
   L-2-Amino-6-oxopimelate -> H2O + H+ + tetrahydrodipicolinate  (cytosol)
   Genes: none (spontaneous)

9. 2,3,4,5-Tetrahydrodipicolinate:NADP+ oxidoreductase, EC 1.3.1.26
   NADP + tetrahydrodipicolinate <-> NADPH + H+ + Dihydrodipicolinate  (cytosol)
   Genes: peg.850

Genes: peg.5184, peg.5183, peg.2358, peg.6136, peg.6137, peg.2584, peg.4131, peg.1197, peg.1202, peg.850, peg.1205